H. lacustris strain nies (asaldivar93/haematococcus_lacustris): G_Glyoxylate metabolism
Organism: an organism or community that the file does not name
4 reactions and 3 genes.
The model file names no subsystems; reactions are grouped by the subsystem or pathway that their identifiers have in BiGG, VMH, KEGG or MetaCyc, so a group may be only a fragment of its pathway.

- H+ + Hydroxypyruvate + Nicotinamide adenine dinucleotide - reduced => (R)-Glycerate + Nicotinamide adenine dinucleotide in the cytoplasm. Glycerate dehydrogenase (EC 1.1.1.26, 1.1.1.29, 1.1.1.81), encoded by GFH06127.1.
- Isocitrate => Glyoxylate + Succinate in the mitochondrion. Isocitrate lyase (EC 4.1.3.1), encoded by GFH08225.1. Rhea 13245; MetaNetX MNXR100789.
- H+ + Oxalate => CO2 + Formate in the mitochondrion. Oxalate decarboxylase (EC 4.1.1.2), no gene assigned. Rhea 16509; MetaNetX MNXR102233.
- O2 + D-Ribulose 1,5-bisphosphate => 2-Phosphoglycolate + 3-Phospho-D-glycerate + 2 H+ in the chloroplast. Ribulose-bisphosphate carboxylase (EC 1.13.11, 4.1.1.39), encoded by GFH18086.1. Rhea 36631; MetaNetX MNXR103428.